C_scindens_ATCC35704 (cumbof/muODE): peptidoglycan maturation (meso-diaminopimelate containing)
Organism: an organism or community that the file does not name
5 reactions and 5 genes.

- H2O + two linked disacharide pentapeptide murein units (uncrosslinked, middle of chain) <=> D-Alanine + two linked disacharide pentapeptide and tetrapeptide murein units (uncrosslinked, middle of chain) in the cytosol. murein D,D-carboxypeptidase (murein5p5p) (periplasm) (EC 3.4.16.4), encoded by CP036170_1_1600 or CP036170_1_3117 or CP036170_1_3375 or CP036170_1_3376 or CP036170_1_48.
- D-Alanine + two disacharide linked murein units, tetrapeptide corsslinked tetrapeptide (A2pm->D-ala) (middle of chain) => H2O + two disacharide linked murein units, pentapeptide crosslinked tetrapeptide (A2pm->D-ala) (middle of chain) in the cytosol. murein D,D-carboxypeptidase (murein5px4p) (periplasm) (EC 3.4.16.4), encoded by CP036170_1_1600 or CP036170_1_3117 or CP036170_1_3375 or CP036170_1_3376 or CP036170_1_48.
- D-Alanine + three disacharide linked murein units (tetrapeptide crosslinked tetrapeptide (A2pm->D-ala) & tetrapeptide corsslinked tetrapeptide (A2pm->D-ala)) (middle of chain) => H2O + three disacharide linked murein units (pentapeptide crosslinked tetrapeptide (A2pm->D-ala) tetrapeptide corsslinked tetrapeptide (A2pm->D-ala)) (middle of chain) in the cytosol. murein D,D-carboxypeptidase (murein5px4px4p) (periplasm) (EC 3.4.16.4), encoded by CP036170_1_1600 or CP036170_1_3117 or CP036170_1_3375 or CP036170_1_3376 or CP036170_1_48.
- H2O + two linked disacharide pentapeptide and tetrapeptide murein units (uncrosslinked, middle of chain) <=> D-Alanine + two linked disacharide tetrapeptide murein units (uncrosslinked, middle of chain) in the cytosol. murein D,D-carboxypeptidase (murein5p4p) (periplasm) (EC 3.4.16.4), encoded by CP036170_1_1600 or CP036170_1_3117 or CP036170_1_3375 or CP036170_1_3376 or CP036170_1_48.
- H2O + two linked disacharide pentapeptide and tripeptide murein units (uncrosslinked, middle of chain) <=> D-Alanine + two linked disacharide tetrapeptide and tripeptide murein units (uncrosslinked, middle of chain) in the cytosol. murein D,D-carboxypeptidase (murein5p3p) (periplasm) (EC 3.4.16.4), encoded by CP036170_1_1600 or CP036170_1_3117 or CP036170_1_3375 or CP036170_1_3376 or CP036170_1_48.